A KEGG organism pathway
Organism: Acetobacter pasteurianus IFO 3283-01-42C (Prokaryotes > Bacteria > Alphaproteobacteria > Acetobacter)
The steps and any description are KEGG's general ones. This genome's genes are matched to them by orthology.

Reactions
  Palmitoyl-CoA => 3-Dehydrosphinganine. Palmitoyl-CoA + L-Serine <=> 3-Dehydrosphinganine + CoA + CO2 (R01281, EC 2.3.1.50). Catalysed by serine palmitoyltransferase: APA42C_16060.
  3-Dehydrosphinganine => Oxidized ceramide. 3-Dehydrosphinganine + Acyl-CoA <=> Oxidized ceramide + CoA (R13552, EC 2.3.1.-). Catalysed by bacterial ceramide synthase: APA42C_12500.
  Gangliotriaosylceramide-II3 sulfate => Lactosylceramide sulfate. Gangliotriaosylceramide-II3 sulfate + H2O <=> Lactosylceramide sulfate + N-Acetyl-D-galactosamine (R12963, EC 3.2.1.52). Catalysed by hexosaminidase: APA42C_04270.
  Globoside => alpha-D-Galactosyl-(1->4)-beta-D-galactosyl-(1->4)-beta-D-glucosyl-(1<->1)-ceramide. alpha-D-Galactosyl-(1->4)-beta-D-galactosyl-(1->4)-beta-D-glucosyl-(1<->1)-ceramide + N-Acetyl-D-galactosamine <=> Globoside + H2O (R04184, EC 3.2.1.52). Catalysed by hexosaminidase: APA42C_04270.
  N-Acetyl-D-galactosaminyl-(N-acetylneuraminyl)-D-galactosyl-D-glucosylceramide => GM3. N-Acetyl-D-galactosaminyl-(N-acetylneuraminyl)-D-galactosyl-D-glucosylceramide + H2O <=> GM3 + N-Acetyl-D-galactosamine (R04586, EC 3.2.1.52). Catalysed by hexosaminidase: APA42C_04270.
  GA2 => Lactosylceramide. GA2 + H2O <=> Lactosylceramide + N-Acetyl-D-galactosamine (R03492, EC 3.2.1.52). Catalysed by hexosaminidase: APA42C_04270.

Name of this pathway: Sphingolipid metabolism - Acetobacter pasteurianus IFO 3283-01-42C
KEGG pathway apw00600
Class: Metabolism > Lipid metabolism
